# Cationic antimicrobial peptide (CAMP) resistance - Leptotrichia sp. oral taxon 212
KEGG pathway leo01503
Organism: Leptotrichia sp. oral taxon 212 (Prokaryotes > Bacteria > Fusobacteriota > Leptotrichia)
The steps and any description are KEGG's general ones. This genome's genes are matched to them by orthology.
Only part of this genome's gene assignments is listed here.
Class: Human Diseases > Drug resistance: antimicrobial

[Genes]
* AMK43_08470: 2-alkenal reductase [K04771; EC 3.4.21.107]
* AMK43_01855: transporter [K12340]
